Aminobenzoate degradation in Acinetobacter lwoffii NIPH 478
Subsystem of AGORA2 Acinetobacter lwoffii NIPH 478, a genome-scale metabolic model of Acinetobacter lwoffii NIPH 478, version 2.01. It holds 4 reactions and 7 genes.

1. 4 hydroxybenzoate carboxy lyase phenol forming (4HBZCL)
   4-hydroxybenzoate + H+ <-> CO2 + Phenol  (cytosol)
   Genes: F923_RS12190 or WP_005108179.1

2. 4-Nitrophenyl phosphate phosphohydrolase (4NTPPH2), EC 3.1.3.1, 3.1.3.2, 3.1.3.41
   4-nitrophenyl phosphate(2-) + H2O -> H+ + phosphate + 4-Hydroxynitrobenzene, p-Nitrophenol  (cytosol)
   Genes: WP_035335411.1 or WP_004280933.1 or F923_RS13625

3. ATP:anthranilate N-adenylyltransferase (AAT)
   anthranilate + ATP <-> N-Adenylylanthranilate + Diphosphate  (cytosol)
   Genes: F923_RS03545

4. Digallate acylhydrolase (DGLTAH)
   Digallate + H2O <-> 2 Gallate + H+  (cytosol)
   Genes: WP_005106865.1

Genes: F923_RS12190, WP_005108179.1, WP_035335411.1, WP_004280933.1, F923_RS13625, F923_RS03545, WP_005106865.1